# Biosynthesis of nucleotide sugars - Alteromonas sp. 4B03
KEGG pathway alts01250
Organism: Alteromonas sp. 4B03 (Prokaryotes > Bacteria > other Gammaproteobacteria > Alteromonas)
Projected from a reference pathway through KEGG orthologs, so not all of it need apply to this organism.
Only part of this genome's gene assignments is listed here.
Class: Pathway map

## UDP-GlcNAc biosynthesis, prokaryotes, Fru-6P => UDP-GlcNAc (module M00909, complete in this genome)
Step 1: D-Fructose 6-phosphate => D-Glucosamine 6-phosphate. Reaction R00768.
Step 2: D-Glucosamine 6-phosphate => alpha-D-Glucosamine 1-phosphate. Reaction R02060.
Step 3: alpha-D-Glucosamine 1-phosphate => N-Acetyl-alpha-D-glucosamine 1-phosphate. Acetyl-CoA + alpha-D-Glucosamine 1-phosphate <=> CoA + N-Acetyl-alpha-D-glucosamine 1-phosphate (R05332, EC 2.3.1.157). Catalysed by bifunctional UDP-N-acetylglucosamine pyrophosphorylase / glucosamine-1-phosphate N-acetyltransferase: glmU (VYL94_19175).
Step 4: N-Acetyl-alpha-D-glucosamine 1-phosphate => UDP-N-acetyl-alpha-D-glucosamine. UTP + N-Acetyl-alpha-D-glucosamine 1-phosphate <=> Diphosphate + UDP-N-acetyl-alpha-D-glucosamine (R00416, EC 2.7.7.23). Catalysed by bifunctional UDP-N-acetylglucosamine pyrophosphorylase / glucosamine-1-phosphate N-acetyltransferase: glmU.

## Further reactions
- alpha-D-Glucose 6-phosphate => D-Glucose 1-phosphate. D-Glucose 1-phosphate <=> alpha-D-Glucose 6-phosphate (R00959, EC 5.4.2.2). Catalysed by phosphoglucomutase: pgm (VYL94_07220).
- UDP-glucose <=> UDP-alpha-D-galactose (R00291, EC 5.1.3.2). Catalysed by UDP-glucose 4-epimerase: galE (VYL94_04355).

## Modules complete in this genome
- UDP-GlcNAc biosynthesis, prokaryotes, Fru-6P => UDP-GlcNAc (M00909)
- UDP-MurNAc biosynthesis, Fru-6P => UDP-MurNAc (M00995)
